198214.7 (emmamglass/ProbioticsAndWomensHealth): Glycolysis / Gluconeogenesis
Organism: Shigella flexneri 2a str. 301
36 reactions and 78 genes.
The model file names no subsystems; reactions are grouped by the subsystem or pathway that their identifiers have in BiGG, VMH, KEGG or MetaCyc, so a group may be only a fragment of its pathway.
Gene identifiers with a prefix, such as sfl:SF1006, appear to be sequence matches in KEGG and can belong to other species.

- H2O + Glucose-1-phosphate → Phosphate + ALPHA-D-GLUCOSE in the cytosol. Alpha-D-Glucose-1-Phosphate Phosphohydrolase (EC 3.1.3.10), encoded by sfl:SF1006 or eco:b3885.
- ALPHA-D-GLUCOSE + ATP ⇌ 6-O-phosphonato-alpha-D-glucopyranose + ADP + H+ in the cytosol. ATP:alpha-D-glucose 6-phosphotransferase (EC 2.7.1.1, 2.7.1.2), encoded by hhl:Halha_2127 or ptx:ABW99_20025 or gym:GYMC10_4090 or hals:D7D81_05640 or myl:C3E77_01360 or miu:ABE85_02535 or sfl:SF2454 or aon:DEH84_11885.
- Protein N-pros-phosphohistidine + ALPHA-D-GLUCOSE ⇌ Protein histidine + 6-O-phosphonato-alpha-D-glucopyranose in the cytosol. Protein-N(pai)-phosphohistidine:sugar N(pai)-phosphotransferase (EC 2.7.1.69), encoded by sfl:SF1105 or sfl:SF1645 or eco:b2417.
- Salicin + Protein N-pros-phosphohistidine ⇌ Salicin-6P + Protein histidine in the cytosol. Protein-N(pai)-phosphohistidine:sugar N(pai)-phosphotransferase (EC 2.7.1.69), encoded by eco:b2417.
- Salicin-6P + H2O ⇌ Saligenin + beta-D-Glucose 6-phosphate in the cytosol. Salicin 6-phosphate glucohydrolase (EC 3.2.1.86), encoded by sfe:SFxv_3166 or sfx:S4038 or eoi:ECO111_4548 or sfl:SF1494.
- Arbutin-6P + H2O ⇌ Quinol + beta-D-Glucose 6-phosphate in the cytosol. Arbutin 6-phosphate glucohydrolase (EC 3.2.1.86), encoded by sfe:SFxv_3166 or sfx:S4038 or eoi:ECO111_4548 or sfl:SF1494.
- ATP + beta-D-Glucose ⇌ ADP + H+ + beta-D-Glucose 6-phosphate in the cytosol. Glucokinase (EC 2.7.1.1, 2.7.1.2), encoded by hhl:Halha_2127 or ptx:ABW99_20025 or gym:GYMC10_4090 or hals:D7D81_05640 or myl:C3E77_01360 or miu:ABE85_02535 or sfl:SF2454 or aon:DEH84_11885.
- D-glucose-6-phosphate ⇌ beta-D-Glucose 6-phosphate in the cytosol. Glucose-6-Phosphate Isomerase (EC 5.1.3.15, 5.3.1.9), encoded by sfl:SF1443 or stek:AXG53_18125 or sfl:SF4180 or vei:Veis_4222.
- beta-D-Glucose 6-phosphate ⇌ D-fructose-6-phosphate in the cytosol. Glucose-6-Phosphate Isomerase (EC 5.3.1.9), encoded by sfl:SF4180 or vei:Veis_4222.
- Ursin + Protein N-pros-phosphohistidine ⇌ Arbutin-6P + Protein histidine in the cytosol. Protein-N(pai)-phosphohistidine:sugar N(pai)-phosphotransferase (EC 2.7.1.69), encoded by eco:b2417.
- 6-O-phosphonato-alpha-D-glucopyranose ⇌ 6-O-phosphonato-beta-D-fructofuranose in the cytosol. RXN-6182 (EC 5.3.1.9), encoded by sfl:SF4180 or vei:Veis_4222.
- 1,6-di-O-phosphonato-beta-D-fructofuranose + H2O ⇌ Phosphate + 6-O-phosphonato-beta-D-fructofuranose in the cytosol. D-fructose 1,6-diphosphatase (EC 3.1.3.11), encoded by eco:b2930 or eco:b4232 or eoi:ECO111_3671 or eco:b3925.
- ATP + 6-O-phosphonato-beta-D-fructofuranose ⇌ ADP + H+ + 1,6-di-O-phosphonato-beta-D-fructofuranose in the cytosol. 6-phosphofructokinase (EC 2.7.1.11), encoded by eco:b3916 or ece:Z2752.
- 1,6-di-O-phosphonato-beta-D-fructofuranose ⇌ Glycerone-phosphate + Glyceraldehyde3-phosphate in the cytosol. 1,6-Diphosphofructose aldolase (EC 4.1.2.13), encoded by dov:DSCO28_33870 or eco:b2925 or sfl:SF2159 or has:Halsa_0384.
- Glyceraldehyde3-phosphate ⇌ Glycerone-phosphate in the cytosol. Triosephosphate Isomerase (EC 5.3.1.1), encoded by eco:b3919.
- Phosphate + Glyceraldehyde3-phosphate + NAD ⇌ 1,3-Bisphospho-D-glycerate + NADH + H+ in the cytosol. 3-phosphoglyceraldehyde dehydrogenase (EC 1.2.1.12, 1.2.1.59), encoded by sfl:SF1796 or sfl:SF1795 or eco:b1779.
- ATP + 3-Phosphoglycerate ⇌ ADP + 1,3-Bisphospho-D-glycerate in the cytosol. 3-PGK (EC 2.7.2.3), encoded by dsd:GD606_04755 or eco:b2926.
- Ethanol + NAD ⇌ NADH + H+ + Acetaldehyde in the cytosol. ALCOHOL-DEHYDROG-RXN (EC 1.1.1.1, 1.1.1.71), encoded by sfl:SF1747 or sfl:SF3627 or sfl:SF1240 or hya:HY04AAS1_1631 or pnl:PNK_1829 or trb:HB776_05105.
- H2O + NADP + Acetaldehyde ⇌ NADPH + Acetate + 2 H+ in the cytosol. Aldehyde Dehydrogenase, Putative / Antiquitin, Putative (EC 1.2.1.3, 1.2.1.4, 1.2.1.5), encoded by sfl:SF3626.
- ATP + CoA + Acetate ⇌ ADP + Phosphate + Acetyl-CoA in the cytosol. Acetate--Coa Ligase (Adp-Forming) (EC 6.2.1.13), encoded by tag:Tagg_0726.
- CoA + Pyruvate + 2 Oxidizedferredoxin ⇌ CO2 + Acetyl-CoA + H+ + 2 Reducedferredoxin in the cytosol. pyruvate synthase (EC 1.2.7.-, 1.2.7.1), encoded by sfl:SF1822.
- Acetyl-CoA + Dihydrolipoamide ⇌ CoA + S-Acetyldihydrolipoamide in the cytosol. DIHYDLIPACETRANS-RXN (EC 2.3.1.12), encoded by sfl:SF0112.
- Lipoamide + 2-Hydroxyethyl-ThPP ⇌ TPP + S-Acetyldihydrolipoamide in the cytosol. 2-(alpha-Hydroxyethyl)thiamine diphosphate:lipoamide (EC 1.2.4.1), encoded by sfl:SF0111.
- Pyruvate + TPP + H+ → 2-Hydroxyethyl-ThPP + CO2 in the cytosol. pyruvate dehydrogenase E1 component alpha subunit (EC 1.2.4.1, 2.2.1.6, 4.1.1.1), encoded by sfl:SF0111 or elo:EC042_4756A or sfl:SF0072 or rub:GBA63_11955 or sfx:S3978 or sfx:S4474 or sfl:SF3843 or sfl:SF3791 or msa:Mycsm_04004 or eok:G2583_0082 or eco:b3769.
- ATP + CoA + Acetate → PPi + AMP + Acetyl-CoA + H+ in the cytosol. Acetyl-Coa Synthetase (EC 6.2.1.1), encoded by sfv:SFV_4142 or sfn:SFy_5932.
- D-Glucose ⇌ beta-D-Glucose in the cytosol. Aldose 1-epimerase (EC 5.1.3.3), encoded by eco:b0756 or sfl:SF3951 or sfx:S2763.
- 3-Phosphoglycerate ⇌ 2-Phospho-D-glycerate in the cytosol. 2-Phospho-D-glycerate 2,3-phosphomutase (EC 5.4.2.1, 5.4.2.11, 5.4.2.12), encoded by eco:b0755 or sfl:SF3651 or paih:ASL14_08275 or eco:b4395.
- 2-Phospho-D-glycerate ⇌ H2O + Phosphoenolpyruvate in the cytosol. 14-3-2-protein (EC 4.2.1.11), encoded by eco:b2779 or pfla:Pflav_081640.
- ADP + Phosphoenolpyruvate + H+ ⇌ ATP + Pyruvate in the cytosol. ATP:pyruvate 2-O-phosphotransferase (EC 2.7.1.40), encoded by sfl:SF1705 or sfl:SF1864.
- NAD + L-Lactate ⇌ NADH + Pyruvate + H+ in the cytosol. (S)-Lactate:NAD+ oxidoreductase (EC 1.1.1.27), encoded by bgp:BGL_2c26370.
- Oxaloacetate + GTP ⇌ CO2 + GDP + Phosphoenolpyruvate in the cytosol. Gtp:Oxaloacetate Carboxy-Lyase (Adding Gtp;Phosphoenolpyruvate-Forming) (EC 4.1.1.32), encoded by tbz:BK011_03200.
- ATP + Oxaloacetate ⇌ ADP + CO2 + Phosphoenolpyruvate in the cytosol. ATP:oxaloacetate carboxy-lyase (transphosphorylating) (EC 4.1.1.49), encoded by sfl:SF3422.
- Pyrroloquinoline-quinone + Ethanol → Acetaldehyde + PQQH2 in the cytosol. Ethanol:Cytochrome C Oxidoreductase (EC 1.1.2.8), encoded by cbw:RR42_m1093.
- NAD + Dihydrolipoamide-E ⇌ Enzyme N6-(lipoyl)lysine + NADH + H+ in the cytosol. Enzyme N6-(Dihydrolipoyl)Lysine:Nad+ Oxidoreductase; Dihydrolipoyl Dehydrogenase (EC 1.8.1.4), encoded by ecoo:ECRM13514_0118.
- Glucose-1-phosphate ⇌ D-glucose-6-phosphate in the cytosol. Phosphoglucomutase (EC 5.4.2.2, 5.4.2.5), encoded by sfl:SF0605 or stur:STURON_00823.
- Oxaloacetate + ITP → CO2 + Phosphoenolpyruvate + IDP in the cytosol. Itp:Oxaloacetate Carboxy-Lyase (Adding Itp; Phosphoenolpyruvate-Forming) (EC 4.1.1.32), encoded by tbz:BK011_03200.